Metabolic pathways - Chitiniphilus purpureus (part 2 of 6)
KEGG pathway chic01100
Organism: Chitiniphilus purpureus (Prokaryotes > Bacteria > Betaproteobacteria > Chitiniphilus)
The steps and any description are KEGG's general ones. This genome's genes are matched to them by orthology.
Only part of this genome's gene assignments is listed here.

## De novo purine biosynthesis, PRPP + glutamine => IMP (module M00048, complete in this genome)
(7) 5-Carboxyamino-1-(5-phospho-D-ribosyl)imidazole <=> 1-(5-Phospho-D-ribosyl)-5-amino-4-imidazolecarboxylate (R07405, EC 5.4.99.18). Catalysed by 5-(carboxyamino)imidazole ribonucleotide mutase: purE (N8I74_01515).
(8) 1-(5-Phospho-D-ribosyl)-5-amino-4-imidazolecarboxylate <=> 1-(5'-Phosphoribosyl)-5-amino-4-(N-succinocarboxamide)-imidazole. Reaction R04591.
(9) 1-(5'-Phosphoribosyl)-5-amino-4-(N-succinocarboxamide)-imidazole <=> 1-(5'-Phosphoribosyl)-5-amino-4-imidazolecarboxamide. 1-(5'-Phosphoribosyl)-5-amino-4-(N-succinocarboxamide)-imidazole <=> Fumarate + 1-(5'-Phosphoribosyl)-5-amino-4-imidazolecarboxamide (R04559, EC 4.3.2.2). Catalysed by adenylosuccinate lyase: purB (N8I74_15665).
(10) 1-(5'-Phosphoribosyl)-5-amino-4-imidazolecarboxamide <=> 1-(5'-Phosphoribosyl)-5-formamido-4-imidazolecarboxamide. 10-Formyltetrahydrofolate + 1-(5'-Phosphoribosyl)-5-amino-4-imidazolecarboxamide <=> Tetrahydrofolate + 1-(5'-Phosphoribosyl)-5-formamido-4-imidazolecarboxamide (R04560, EC 2.1.2.3). Catalysed by phosphoribosylaminoimidazolecarboxamide formyltransferase / IMP cyclohydrolase: purH (N8I74_17605).
(11) 1-(5'-Phosphoribosyl)-5-formamido-4-imidazolecarboxamide <=> IMP. IMP + H2O <=> 1-(5'-Phosphoribosyl)-5-formamido-4-imidazolecarboxamide (R01127, EC 3.5.4.10). Catalysed by phosphoribosylaminoimidazolecarboxamide formyltransferase / IMP cyclohydrolase: purH.

## Histidine biosynthesis, PRPP => histidine (module M00026, complete in this genome)
(1) 5-Phospho-alpha-D-ribose 1-diphosphate <=> 1-(5-Phospho-D-ribosyl)-ATP. 1-(5-Phospho-D-ribosyl)-ATP + Diphosphate <=> ATP + 5-Phospho-alpha-D-ribose 1-diphosphate (R01071, EC 2.4.2.17). Catalysed by ATP phosphoribosyltransferase: hisG (N8I74_18270).
(2) 1-(5-Phospho-D-ribosyl)-ATP <=> Phosphoribosyl-AMP. Reaction R04035.
(3) Phosphoribosyl-AMP <=> 5-(5-Phospho-D-ribosylaminoformimino)-1-(5-phosphoribosyl)-imidazole-4-carboxamide. Phosphoribosyl-AMP + H2O <=> 5-(5-Phospho-D-ribosylaminoformimino)-1-(5-phosphoribosyl)-imidazole-4-carboxamide (R04037, EC 3.5.4.19). Catalysed by phosphoribosyl-AMP cyclohydrolase: hisI (N8I74_18115).
(4) 5-(5-Phospho-D-ribosylaminoformimino)-1-(5-phosphoribosyl)-imidazole-4-carboxamide <=> N-(5'-Phospho-D-1'-ribulosylformimino)-5-amino-1-(5''-phospho-D-ribosyl)-4-imidazolecarboxamide (R04640, EC 5.3.1.16). Catalysed by phosphoribosylformimino-5-aminoimidazole carboxamide ribotide isomerase: hisA (N8I74_18130).
(5) N-(5'-Phospho-D-1'-ribulosylformimino)-5-amino-1-(5''-phospho-D-ribosyl)-4-imidazolecarboxamide <=> D-erythro-1-(Imidazol-4-yl)glycerol 3-phosphate. N-(5'-Phospho-D-1'-ribulosylformimino)-5-amino-1-(5''-phospho-D-ribosyl)-4-imidazolecarboxamide + L-Glutamine <=> D-erythro-1-(Imidazol-4-yl)glycerol 3-phosphate + 1-(5'-Phosphoribosyl)-5-amino-4-imidazolecarboxamide + L-Glutamate (R04558, EC 4.3.2.10). Catalysed by imidazole glycerol-phosphate synthase subunit HisF: hisF (N8I74_18125); imidazole glycerol-phosphate synthase subunit HisH: hisH (N8I74_18135).
(6) D-erythro-1-(Imidazol-4-yl)glycerol 3-phosphate <=> 3-(Imidazol-4-yl)-2-oxopropyl phosphate. D-erythro-1-(Imidazol-4-yl)glycerol 3-phosphate <=> 3-(Imidazol-4-yl)-2-oxopropyl phosphate + H2O (R03457, EC 4.2.1.19). Catalysed by imidazoleglycerol-phosphate dehydratase: hisB (N8I74_18140).
(7) 3-(Imidazol-4-yl)-2-oxopropyl phosphate <=> L-Histidinol phosphate. L-Histidinol phosphate + 2-Oxoglutarate <=> 3-(Imidazol-4-yl)-2-oxopropyl phosphate + L-Glutamate (R03243, EC 2.6.1.9). Catalysed by histidinol-phosphate aminotransferase: hisC (N8I74_13875), hisC (N8I74_16660).
(8) L-Histidinol phosphate <=> L-Histidinol. Reaction R03013.
(9) L-Histidinol <=> L-Histidinal. L-Histidinol + NAD+ <=> L-Histidinal + NADH + H+ (R03012, EC 1.1.1.23). Catalysed by histidinol dehydrogenase: hisD (N8I74_18150).
(10) L-Histidinal <=> L-Histidine. L-Histidinal + H2O + NAD+ <=> L-Histidine + NADH + H+ (R01163, EC 1.1.1.23). Catalysed by histidinol dehydrogenase: hisD.

## Lysine biosynthesis, succinyl-DAP pathway, aspartate => lysine (module M00016, complete in this genome)
(1) L-Aspartate <=> 4-Phospho-L-aspartate. Reaction R00480.
(2) 4-Phospho-L-aspartate <=> L-Aspartate 4-semialdehyde. L-Aspartate 4-semialdehyde + Orthophosphate + NADP+ <=> 4-Phospho-L-aspartate + NADPH + H+ (R02291, EC 1.2.1.11). Catalysed by aspartate-semialdehyde dehydrogenase: asd (N8I74_18540).
(3) L-Aspartate 4-semialdehyde <=> (2S,4S)-4-Hydroxy-2,3,4,5-tetrahydrodipicolinate. Reaction R10147.
(4) (2S,4S)-4-Hydroxy-2,3,4,5-tetrahydrodipicolinate <=> 2,3,4,5-Tetrahydrodipicolinate. 2,3,4,5-Tetrahydrodipicolinate + NAD+ + H2O <=> (2S,4S)-4-Hydroxy-2,3,4,5-tetrahydrodipicolinate + NADH + H+ (R04198, EC 1.17.1.8). Catalysed by 4-hydroxy-tetrahydrodipicolinate reductase: dapB (N8I74_07770). Alternatively: 2,3,4,5-Tetrahydrodipicolinate + NADP+ + H2O <=> (2S,4S)-4-Hydroxy-2,3,4,5-tetrahydrodipicolinate + NADPH + H+ (R04199, EC 1.17.1.8). Catalysed by 4-hydroxy-tetrahydrodipicolinate reductase: dapB.
(5) 2,3,4,5-Tetrahydrodipicolinate <=> N-Succinyl-2-L-amino-6-oxoheptanedioate. Succinyl-CoA + 2,3,4,5-Tetrahydrodipicolinate + H2O <=> CoA + N-Succinyl-2-L-amino-6-oxoheptanedioate (R04365, EC 2.3.1.117). Catalysed by 2,3,4,5-tetrahydropyridine-2,6-dicarboxylate N-succinyltransferase: dapD (N8I74_13535).
(6) N-Succinyl-2-L-amino-6-oxoheptanedioate <=> N-Succinyl-LL-2,6-diaminoheptanedioate. N-Succinyl-LL-2,6-diaminoheptanedioate + 2-Oxoglutarate <=> N-Succinyl-2-L-amino-6-oxoheptanedioate + L-Glutamate (R04475, EC 2.6.1.17). Catalysed by acetylornithine/N-succinyldiaminopimelate aminotransferase: N8I74_19045; N-succinyldiaminopimelate aminotransferase: dapC (N8I74_13530).
(7) N-Succinyl-LL-2,6-diaminoheptanedioate <=> LL-2,6-Diaminoheptanedioate. N-Succinyl-LL-2,6-diaminoheptanedioate + H2O <=> Succinate + LL-2,6-Diaminoheptanedioate (R02734, EC 3.5.1.18). Catalysed by succinyl-diaminopimelate desuccinylase: dapE (N8I74_08760).
(8) LL-2,6-Diaminoheptanedioate <=> meso-2,6-Diaminoheptanedioate (R02735, EC 5.1.1.7). Catalysed by diaminopimelate epimerase: dapF (N8I74_17775).
(9) meso-2,6-Diaminoheptanedioate <=> L-Lysine. meso-2,6-Diaminoheptanedioate <=> L-Lysine + CO2 (R00451, EC 4.1.1.20). Catalysed by diaminopimelate decarboxylase: lysA (N8I74_11955).

## Siroheme biosynthesis, glutamyl-tRNA => siroheme (module M00846, complete in this genome)
(1) L-Glutamyl-tRNA(Glu) <=> (S)-4-Amino-5-oxopentanoate. Reaction R04109 (hemA), as in step 2 of module M00121.
(2) (S)-4-Amino-5-oxopentanoate <=> 5-Aminolevulinate. Reaction R02272 (hemL), as in step 3 of module M00121.
(3) 5-Aminolevulinate <=> Porphobilinogen. Reaction R00036 (hemB), as in step 4 of module M00121.
(4) Porphobilinogen <=> Hydroxymethylbilane. Reaction R00084 (hemC), as in step 5 of module M00121.
(5) Hydroxymethylbilane <=> Uroporphyrinogen III. Reaction R03165 (N8I74_02300), as in step 6 of module M00121.
(6) Uroporphyrinogen III <=> Precorrin 2. 2 S-Adenosyl-L-methionine + Uroporphyrinogen III <=> 2 S-Adenosyl-L-homocysteine + Precorrin 2 (R03194, EC 2.1.1.107). Catalysed by uroporphyrin-III C-methyltransferase / precorrin-2 dehydrogenase / sirohydrochlorin ferrochelatase: cysG (N8I74_14650).
(7) Precorrin 2 <=> Sirohydrochlorin. Precorrin 2 + NAD+ <=> Sirohydrochlorin + NADH + H+ (R03947, EC 1.3.1.76). Catalysed by uroporphyrin-III C-methyltransferase / precorrin-2 dehydrogenase / sirohydrochlorin ferrochelatase: cysG.
(8) Sirohydrochlorin <=> Siroheme. Siroheme + 2 H+ <=> Fe2+ + Sirohydrochlorin (R02864, EC 4.99.1.4). Catalysed by uroporphyrin-III C-methyltransferase / precorrin-2 dehydrogenase / sirohydrochlorin ferrochelatase: cysG.

## PreQ1 biosynthesis, GTP => 7-Aminomethyl-7-deazaguanine (module M00988, complete in this genome)
(1) GTP <=> Formamidopyrimidine nucleoside triphosphate. Reaction R00428 (folE2), as in step 1 of module M00126.
(2) Formamidopyrimidine nucleoside triphosphate <=> 2,5-Diaminopyrimidine nucleoside triphosphate. Reaction R05046 (folE2), as in step 2 of module M00126.
(3) 2,5-Diaminopyrimidine nucleoside triphosphate <=> 2,5-Diamino-6-(5'-triphosphoryl-3',4'-trihydroxy-2'-oxopentyl)-amino-4-oxopyrimidine. Reaction R05048 (folE2), as in step 3 of module M00126.
(4) 2,5-Diamino-6-(5'-triphosphoryl-3',4'-trihydroxy-2'-oxopentyl)-amino-4-oxopyrimidine <=> 7,8-Dihydroneopterin 3'-triphosphate. Reaction R04639 (folE2), as in step 4 of module M00126.
(5) 7,8-Dihydroneopterin 3'-triphosphate <=> 6-Carboxy-5,6,7,8-tetrahydropterin. 7,8-Dihydroneopterin 3'-triphosphate + H2O <=> 6-Carboxy-5,6,7,8-tetrahydropterin + Acetaldehyde + Triphosphate (R09959, EC 4.1.2.50). Catalysed by 6-pyruvoyltetrahydropterin/6-carboxytetrahydropterin synthase: N8I74_17870.
(6) 6-Carboxy-5,6,7,8-tetrahydropterin <=> 7-Carboxy-7-carbaguanine. 6-Carboxy-5,6,7,8-tetrahydropterin <=> 7-Carboxy-7-carbaguanine + Ammonia (R10002, EC 4.3.99.3). Catalysed by 7-carboxy-7-deazaguanine synthase: queE (N8I74_01075).
(7) 7-Carboxy-7-carbaguanine <=> 7-Cyano-7-carbaguanine. 2 ATP + Ammonia + 7-Carboxy-7-carbaguanine <=> 2 AMP + 2 Diphosphate + 7-Cyano-7-carbaguanine (R09978, EC 6.3.4.20). Catalysed by 7-cyano-7-deazaguanine synthase: queC (N8I74_01070).
(8) 7-Cyano-7-carbaguanine <=> 7-Aminomethyl-7-carbaguanine. 7-Aminomethyl-7-carbaguanine + 2 NADP+ <=> 7-Cyano-7-carbaguanine + 2 NADPH + 2 H+ (R07605, EC 1.7.1.13). Catalysed by 7-cyano-7-deazaguanine reductase: queF (N8I74_11635).

## Ubiquinone biosynthesis, prokaryotes, chorismate (+ polyprenyl-PP) => ubiquinol (module M00117, complete in this genome)
(1) Chorismate <=> 4-Hydroxybenzoate. 4-Hydroxybenzoate + Pyruvate <=> Chorismate (R01302, EC 4.1.3.40). Catalysed by chorismate lyase: N8I74_17135.
(2) 4-Hydroxybenzoate + all-trans-Polyprenyl diphosphate <=> 4-Hydroxy-3-polyprenylbenzoate. all-trans-Polyprenyl diphosphate + 4-Hydroxybenzoate <=> 4-Hydroxy-3-polyprenylbenzoate + Diphosphate (R05000, EC 2.5.1.39). Catalysed by 4-hydroxybenzoate polyprenyltransferase: ubiA (N8I74_17140).
(3) 4-Hydroxy-3-polyprenylbenzoate <=> 2-Polyprenylphenol. 2-Polyprenylphenol + CO2 <=> 4-Hydroxy-3-polyprenylbenzoate (R04985, EC 4.1.1.98). Catalysed by 4-hydroxy-3-polyprenylbenzoate decarboxylase: ubiD (N8I74_08695); flavin prenyltransferase: N8I74_18520.
(4) 2-Polyprenylphenol <=> 2-Polyprenyl-6-hydroxyphenol. Reaction R08768.
(5) 2-Polyprenyl-6-hydroxyphenol <=> 2-Polyprenyl-6-methoxyphenol. 2-Polyprenyl-6-hydroxyphenol + S-Adenosyl-L-methionine <=> 2-Polyprenyl-6-methoxyphenol + S-Adenosyl-L-homocysteine (R08769, EC 2.1.1.222). Catalysed by 2-polyprenyl-6-hydroxyphenyl methylase / 3-demethylubiquinone-9 3-methyltransferase: ubiG (N8I74_08210).
(6) 2-Polyprenyl-6-methoxyphenol <=> 2-Methoxy-6-all-trans-polyprenyl-1,4-benzoquinol. Reaction R12658.
(7) 2-Methoxy-6-all-trans-polyprenyl-1,4-benzoquinol <=> 5-Methoxy-2-methyl-3-(all-trans-polyprenyl)benzene-1,4-diol. S-Adenosyl-L-methionine + 2-Methoxy-6-all-trans-polyprenyl-1,4-benzoquinol <=> S-Adenosyl-L-homocysteine + 5-Methoxy-2-methyl-3-(all-trans-polyprenyl)benzene-1,4-diol (R09737, EC 2.1.1.201). Catalysed by demethylmenaquinone methyltransferase / 2-methoxy-6-polyprenyl-1,4-benzoquinol methylase: ubiE (N8I74_04965).
(8) 5-Methoxy-2-methyl-3-(all-trans-polyprenyl)benzene-1,4-diol <=> 3-Demethylubiquinol. 5-Methoxy-2-methyl-3-(all-trans-polyprenyl)benzene-1,4-diol + Reduced acceptor + Oxygen <=> 3-Demethylubiquinol + Acceptor + H2O (R12067, EC 1.14.99.60). Catalysed by 3-demethoxyubiquinol 3-hydroxylase: coq7 (N8I74_07580).
(9) 3-Demethylubiquinol <=> Ubiquinol. S-Adenosyl-L-methionine + 3-Demethylubiquinol <=> S-Adenosyl-L-homocysteine + Ubiquinol (R12657, EC 2.1.1.64). Catalysed by 2-polyprenyl-6-hydroxyphenyl methylase / 3-demethylubiquinone-9 3-methyltransferase: ubiG.

## UDP-MurNAc biosynthesis, Fru-6P => UDP-MurNAc (module M00995, complete in this genome)
(1) D-Fructose 6-phosphate <=> D-Glucosamine 6-phosphate. L-Glutamine + D-Fructose 6-phosphate <=> L-Glutamate + D-Glucosamine 6-phosphate (R00768, EC 2.6.1.16). Catalysed by glutamine---fructose-6-phosphate transaminase (isomerizing): glmS (N8I74_04920).
(2) D-Glucosamine 6-phosphate <=> alpha-D-Glucosamine 1-phosphate. alpha-D-Glucosamine 1-phosphate <=> D-Glucosamine 6-phosphate (R02060, EC 5.4.2.10). Catalysed by phosphoglucosamine mutase: glmM (N8I74_16060).
(3) alpha-D-Glucosamine 1-phosphate <=> N-Acetyl-alpha-D-glucosamine 1-phosphate. Acetyl-CoA + alpha-D-Glucosamine 1-phosphate <=> CoA + N-Acetyl-alpha-D-glucosamine 1-phosphate (R05332, EC 2.3.1.157). Catalysed by bifunctional UDP-N-acetylglucosamine pyrophosphorylase / glucosamine-1-phosphate N-acetyltransferase: glmU (N8I74_01865).
(4) N-Acetyl-alpha-D-glucosamine 1-phosphate <=> UDP-N-acetyl-alpha-D-glucosamine. UTP + N-Acetyl-alpha-D-glucosamine 1-phosphate <=> Diphosphate + UDP-N-acetyl-alpha-D-glucosamine (R00416, EC 2.7.7.23). Catalysed by bifunctional UDP-N-acetylglucosamine pyrophosphorylase / glucosamine-1-phosphate N-acetyltransferase: glmU.
(5) UDP-N-acetyl-alpha-D-glucosamine <=> UDP-N-acetyl-3-(1-carboxyvinyl)-D-glucosamine. Phosphoenolpyruvate + UDP-N-acetyl-alpha-D-glucosamine <=> UDP-N-acetyl-3-(1-carboxyvinyl)-D-glucosamine + Orthophosphate (R00660, EC 2.5.1.7). Catalysed by UDP-N-acetylglucosamine 1-carboxyvinyltransferase: murA (N8I74_18280).
(6) UDP-N-acetyl-3-(1-carboxyvinyl)-D-glucosamine <=> UDP-N-acetylmuramate. UDP-N-acetylmuramate + NAD+ <=> UDP-N-acetyl-3-(1-carboxyvinyl)-D-glucosamine + NADH + H+ (R03191, EC 1.3.1.98). Catalysed by UDP-N-acetylmuramate dehydrogenase: murB (N8I74_17435). Alternatively: UDP-N-acetylmuramate + NADP+ <=> UDP-N-acetyl-3-(1-carboxyvinyl)-D-glucosamine + NADPH + H+ (R03192, EC 1.3.1.98). Catalysed by UDP-N-acetylmuramate dehydrogenase: murB.

## Shikimate pathway, phosphoenolpyruvate + erythrose-4P => chorismate (module M00022, complete in this genome)
(1) Phosphoenolpyruvate + D-Erythrose 4-phosphate <=> 2-Dehydro-3-deoxy-D-arabino-heptonate 7-phosphate. Phosphoenolpyruvate + D-Erythrose 4-phosphate + H2O <=> 2-Dehydro-3-deoxy-D-arabino-heptonate 7-phosphate + Orthophosphate (R01826, EC 2.5.1.54). Catalysed by 3-deoxy-7-phosphoheptulonate synthase: aroG (N8I74_01285); 3-deoxy-7-phosphoheptulonate synthase: aroF (N8I74_10325).
(2) 2-Dehydro-3-deoxy-D-arabino-heptonate 7-phosphate <=> 3-Dehydroquinate. 2-Dehydro-3-deoxy-D-arabino-heptonate 7-phosphate <=> 3-Dehydroquinate + Orthophosphate (R03083, EC 4.2.3.4). Catalysed by 3-dehydroquinate synthase: aroB (N8I74_03585).
(3) 3-Dehydroquinate <=> 3-Dehydroshikimate. 3-Dehydroquinate <=> 3-Dehydroshikimate + H2O (R03084, EC 4.2.1.10). Catalysed by 3-dehydroquinate dehydratase II: aroQ (N8I74_07070).
(4) 3-Dehydroshikimate <=> Shikimate. Shikimate + NADP+ <=> 3-Dehydroshikimate + NADPH + H+ (R02413, EC 1.1.1.25). Catalysed by shikimate dehydrogenase: aroE (N8I74_03960).
(5) Shikimate <=> Shikimate 3-phosphate. Reaction R02412.
(6) Shikimate 3-phosphate <=> 5-O-(1-Carboxyvinyl)-3-phosphoshikimate. Phosphoenolpyruvate + Shikimate 3-phosphate <=> Orthophosphate + 5-O-(1-Carboxyvinyl)-3-phosphoshikimate (R03460, EC 2.5.1.19). Catalysed by 3-phosphoshikimate 1-carboxyvinyltransferase: aroA (N8I74_09540).
(7) 5-O-(1-Carboxyvinyl)-3-phosphoshikimate <=> Chorismate. 5-O-(1-Carboxyvinyl)-3-phosphoshikimate <=> Chorismate + Orthophosphate (R01714, EC 4.2.3.5). Catalysed by chorismate synthase: aroC (N8I74_17060).

## Glyoxylate cycle (module M00012, complete in this genome)
(1) Acetyl-CoA + Oxaloacetate <=> Citrate. Reaction R00351 (gltA), as in step 1 of module M00009.
(2) Citrate <=> cis-Aconitate. Reaction R01325 (acnB, acnA), as in step 2 of module M00009.
(3) cis-Aconitate <=> Isocitrate. Reaction R01900 (acnB, acnA), as in step 2 of module M00009.
(4) Isocitrate <=> Glyoxylate. Isocitrate <=> Succinate + Glyoxylate (R00479, EC 4.1.3.1). Catalysed by isocitrate/methylisocitrate lyase: aceA (N8I74_16830).
(5) Acetyl-CoA + Glyoxylate <=> (S)-Malate. (S)-Malate + CoA <=> Acetyl-CoA + H2O + Glyoxylate (R00472, EC 2.3.3.9). Catalysed by malate synthase: aceB (N8I74_16810).
(6) (S)-Malate <=> Oxaloacetate. Reaction R00342 (N8I74_10735), as in step 10 of module M00009.

## Trehalose biosynthesis, D-glucose-1P => trehalose (module M00565, complete in this genome)
(1) D-Glucose 1-phosphate <=> ADP-glucose. ATP + D-Glucose 1-phosphate <=> Diphosphate + ADP-glucose (R00948, EC 2.7.7.27). Catalysed by glucose-1-phosphate adenylyltransferase: glgC (N8I74_16315).
(2) ADP-glucose <=> Amylose. ADP-glucose + Amylose <=> ADP + Amylose (R02421, EC 2.4.1.21). Catalysed by starch synthase: glgA (N8I74_16310), glgA (N8I74_18905).
(3) Amylose <=> Starch (R02110, EC 2.4.1.18). Catalysed by 1,4-alpha-glucan branching enzyme: glgB (N8I74_16330).
(4) Starch <=> Maltodextrin. Starch + n H2O <=> (n+1) Maltodextrin (R11261, EC 3.2.1.68). Catalysed by isoamylase: glgX (N8I74_18900).
(5) Maltodextrin <=> 1-alpha-D-[(1->4)-alpha-D-Glucosyl](n-1)-alpha-D-glucopyranoside (R01824, EC 5.4.99.15). Catalysed by (1->4)-alpha-D-glucan 1-alpha-D-glucosylmutase: treY (N8I74_18890).
(6) 1-alpha-D-[(1->4)-alpha-D-Glucosyl](n-1)-alpha-D-glucopyranoside <=> alpha,alpha-Trehalose. 1-alpha-D-[(1->4)-alpha-D-Glucosyl](n-1)-alpha-D-glucopyranoside + H2O <=> alpha,alpha-Trehalose + Maltodextrin (R11256, EC 3.2.1.141). Catalysed by maltooligosyltrehalose trehalohydrolase: treZ (N8I74_18895).

## Tryptophan biosynthesis, chorismate => tryptophan (module M00023, complete in this genome)
(1) Chorismate <=> Anthranilate. Chorismate + Ammonia <=> Anthranilate + Pyruvate + H2O (R00985, EC 4.1.3.27). Catalysed by anthranilate synthase component I: trpE (N8I74_09255); anthranilate synthase component II: N8I74_09250. Alternatively: Chorismate + L-Glutamine <=> Anthranilate + Pyruvate + L-Glutamate (R00986, EC 4.1.3.27). Catalysed by anthranilate synthase component I: trpE; anthranilate synthase component II: N8I74_09250.
(2) Anthranilate <=> N-(5-Phospho-D-ribosyl)anthranilate. N-(5-Phospho-D-ribosyl)anthranilate + Diphosphate <=> Anthranilate + 5-Phospho-alpha-D-ribose 1-diphosphate (R01073, EC 2.4.2.18). Catalysed by anthranilate phosphoribosyltransferase: trpD (N8I74_09245).
(3) N-(5-Phospho-D-ribosyl)anthranilate <=> 1-(2-Carboxyphenylamino)-1-deoxy-D-ribulose 5-phosphate. Reaction R03509.
(4) 1-(2-Carboxyphenylamino)-1-deoxy-D-ribulose 5-phosphate <=> Indoleglycerol phosphate. 1-(2-Carboxyphenylamino)-1-deoxy-D-ribulose 5-phosphate <=> Indoleglycerol phosphate + CO2 + H2O (R03508, EC 4.1.1.48). Catalysed by indole-3-glycerol phosphate synthase: trpC (N8I74_09240).
(5) Indoleglycerol phosphate <=> L-Tryptophan. L-Serine + Indoleglycerol phosphate <=> L-Tryptophan + D-Glyceraldehyde 3-phosphate + H2O (R02722, EC 4.2.1.20). Catalysed by tryptophan synthase alpha chain: trpA (N8I74_10435); tryptophan synthase beta chain: trpB (N8I74_10430).

## Ornithine biosynthesis, glutamate => ornithine (module M00028, complete in this genome)
(1) L-Glutamate <=> N-Acetyl-L-glutamate. Acetyl-CoA + L-Glutamate <=> CoA + N-Acetyl-L-glutamate (R00259, EC 2.3.1.1). Catalysed by glutamate N-acetyltransferase / amino-acid N-acetyltransferase: argJ (N8I74_06310); amino-acid N-acetyltransferase: argA (N8I74_17790).
(2) N-Acetyl-L-glutamate <=> N-Acetyl-L-glutamate 5-phosphate. ATP + N-Acetyl-L-glutamate <=> ADP + N-Acetyl-L-glutamate 5-phosphate (R02649, EC 2.7.2.8). Catalysed by acetylglutamate kinase: argB (N8I74_04165).
(3) N-Acetyl-L-glutamate 5-phosphate <=> N-Acetyl-L-glutamate 5-semialdehyde. N-Acetyl-L-glutamate 5-semialdehyde + Orthophosphate + NADP+ <=> N-Acetyl-L-glutamate 5-phosphate + NADPH + H+ (R03443, EC 1.2.1.38). Catalysed by N-acetyl-gamma-glutamyl-phosphate reductase: argC (N8I74_13000).
(4) N-Acetyl-L-glutamate 5-semialdehyde <=> N-Acetylornithine. N-Acetylornithine + 2-Oxoglutarate <=> N-Acetyl-L-glutamate 5-semialdehyde + L-Glutamate (R02283, EC 2.6.1.11). Catalysed by acetylornithine/N-succinyldiaminopimelate aminotransferase: N8I74_19045.
(5) N-Acetylornithine <=> L-Ornithine. N-Acetylornithine + L-Glutamate <=> L-Ornithine + N-Acetyl-L-glutamate (R02282, EC 2.3.1.35). Catalysed by glutamate N-acetyltransferase / amino-acid N-acetyltransferase: argJ.

## Guanine ribonucleotide biosynthesis, IMP => GDP,GTP (module M00050, complete in this genome)
(1) IMP <=> Xanthosine 5'-phosphate. IMP + NAD+ + H2O <=> Xanthosine 5'-phosphate + NADH + H+ (R01130, EC 1.1.1.205). Catalysed by IMP dehydrogenase: guaB (N8I74_13185).
(2) Xanthosine 5'-phosphate <=> GMP. ATP + Xanthosine 5'-phosphate + Ammonia <=> AMP + Diphosphate + GMP (R01230, EC 6.3.5.2). Catalysed by GMP synthase (glutamine-hydrolysing): N8I74_14630. Alternatively: ATP + Xanthosine 5'-phosphate + L-Glutamine + H2O <=> AMP + Diphosphate + GMP + L-Glutamate (R01231, EC 6.3.5.2). Catalysed by GMP synthase (glutamine-hydrolysing): N8I74_14630.
(3) GMP <=> GDP. ATP + GMP <=> ADP + GDP (R00332, EC 2.7.4.8). Catalysed by guanylate kinase: gmk (N8I74_18750).
(4) GDP <=> GTP. ATP + GDP <=> ADP + GTP (R00330, EC 2.7.4.6). Catalysed by nucleoside-diphosphate kinase: ndk (N8I74_13155).

## ADP-LDmanHep biosynthesis, sedoheptulose-7P => ADP-LDmanHep (module M00064, complete in this genome)
(1) Sedoheptulose 7-phosphate <=> D-glycero-beta-D-manno-Heptose 7-phosphate (R05645, EC 5.3.1.28). Catalysed by D-sedoheptulose 7-phosphate isomerase: lpcA (N8I74_17640).
(2) D-glycero-beta-D-manno-Heptose 7-phosphate <=> D-glycero-beta-D-manno-Heptose 1,7-bisphosphate. ATP + D-glycero-beta-D-manno-Heptose 7-phosphate <=> ADP + D-glycero-beta-D-manno-Heptose 1,7-bisphosphate (R05646, EC 2.7.1.167). Catalysed by D-glycero-beta-D-manno-heptose-7-phosphate kinase: rfaE1 (N8I74_10370).
(3) D-glycero-beta-D-manno-Heptose 1,7-bisphosphate <=> D-glycero-beta-D-manno-Heptose 1-phosphate. D-glycero-beta-D-manno-Heptose 1,7-bisphosphate + H2O <=> D-glycero-beta-D-manno-Heptose 1-phosphate + Orthophosphate (R05647, EC 3.1.3.82). Catalysed by D-glycero-D-manno-heptose 1,7-bisphosphate phosphatase: N8I74_04590.
(4) D-glycero-beta-D-manno-Heptose 1-phosphate <=> ADP-D-glycero-beta-D-manno-heptose. ATP + D-glycero-beta-D-manno-Heptose 1-phosphate <=> Diphosphate + ADP-D-glycero-beta-D-manno-heptose (R05644, EC 2.7.7.70). Catalysed by D-glycero-beta-D-manno-heptose 1-phosphate adenylyltransferase: rfaE2 (N8I74_07360).
(5) ADP-D-glycero-beta-D-manno-heptose <=> ADP-L-glycero-beta-D-manno-heptose (R05176, EC 5.1.3.20). Catalysed by ADP-L-glycero-D-manno-heptose 6-epimerase: rfaD (N8I74_13305).

## Pentose phosphate pathway, oxidative phase, glucose-6P => ribulose-5P (module M00006, complete in this genome)
(1) beta-D-Glucose 6-phosphate <=> D-Glucono-1,5-lactone 6-phosphate. beta-D-Glucose 6-phosphate + NADP+ <=> D-Glucono-1,5-lactone 6-phosphate + NADPH + H+ (R02736, EC 1.1.1.363, 1.1.1.49). Catalysed by glucose-6-phosphate 1-dehydrogenase: zwf (N8I74_15260). Alternatively: beta-D-Glucose 6-phosphate + NAD+ <=> D-Glucono-1,5-lactone 6-phosphate + NADH + H+ (R10907, EC 1.1.1.363). Catalysed by glucose-6-phosphate 1-dehydrogenase: zwf.
(2) D-Glucono-1,5-lactone 6-phosphate <=> 6-Phospho-D-gluconate. D-Glucono-1,5-lactone 6-phosphate + H2O <=> 6-Phospho-D-gluconate (R02035, EC 3.1.1.31). Catalysed by 6-phosphogluconolactonase: pgl (N8I74_15265).
(3) 6-Phospho-D-gluconate <=> D-Ribulose 5-phosphate. 6-Phospho-D-gluconate + NADP+ <=> D-Ribulose 5-phosphate + CO2 + NADPH + H+ (R01528, EC 1.1.1.44). Catalysed by 6-phosphogluconate dehydrogenase: gnd (N8I74_01385). Alternatively: 6-Phospho-D-gluconate + NAD+ <=> D-Ribulose 5-phosphate + CO2 + NADH + H+ (R10221, EC 1.1.1.343). Catalysed by 6-phosphogluconate dehydrogenase: gnd.

## Biotin biosynthesis, pimeloyl-ACP/CoA => biotin (module M00123, complete in this genome)
(1) Pimeloyl-[acyl-carrier protein] <=> 8-Amino-7-oxononanoate. Pimeloyl-[acyl-carrier protein] + L-Alanine <=> 8-Amino-7-oxononanoate + Acyl-carrier protein + CO2 (R10124, EC 2.3.1.47). Catalysed by 8-amino-7-oxononanoate synthase: N8I74_09025, bioF (N8I74_17120).
(2) New starting compound: Pimeloyl-CoA <=> 8-Amino-7-oxononanoate. Pimeloyl-CoA + L-Alanine <=> 8-Amino-7-oxononanoate + CoA + CO2 (R03210, EC 2.3.1.47). Catalysed by 8-amino-7-oxononanoate synthase: N8I74_09025, bioF.
(3) 8-Amino-7-oxononanoate <=> 7,8-Diaminononanoate. S-Adenosyl-L-methionine + 8-Amino-7-oxononanoate <=> S-Adenosyl-4-methylthio-2-oxobutanoate + 7,8-Diaminononanoate (R03231, EC 2.6.1.62). Catalysed by adenosylmethionine---8-amino-7-oxononanoate aminotransferase: bioA (N8I74_19085).
(4) 7,8-Diaminononanoate <=> Dethiobiotin. ATP + 7,8-Diaminononanoate + CO2 <=> ADP + Orthophosphate + Dethiobiotin (R03182, EC 6.3.3.3). Catalysed by dethiobiotin synthetase: bioD (N8I74_07115).
(5) Dethiobiotin <=> Biotin. Dethiobiotin + Sulfur donor + 2 S-Adenosyl-L-methionine + 2 e- + 2 H+ <=> Biotin + 2 L-Methionine + 2 5'-Deoxyadenosine (R01078, EC 2.8.1.6). Catalysed by biotin synthase: bioB (N8I74_14675).

## Arginine succinyltransferase pathway, arginine => glutamate (module M00879, complete in this genome)
(1) L-Arginine <=> N2-Succinyl-L-arginine. Succinyl-CoA + L-Arginine <=> CoA + N2-Succinyl-L-arginine (R00832, EC 2.3.1.109). Catalysed by arginine N-succinyltransferase: astA (N8I74_11840).
(2) N2-Succinyl-L-arginine <=> N2-Succinyl-L-ornithine. N2-Succinyl-L-arginine + 2 H2O <=> N2-Succinyl-L-ornithine + CO2 + 2 Ammonia (R04189, EC 3.5.3.23). Catalysed by succinylarginine dihydrolase: astB (N8I74_11850).
(3) N2-Succinyl-L-ornithine <=> N-Succinyl-L-glutamate 5-semialdehyde. N2-Succinyl-L-ornithine + 2-Oxoglutarate <=> N-Succinyl-L-glutamate 5-semialdehyde + L-Glutamate (R04217, EC 2.6.1.81). Catalysed by succinylornithine aminotransferase: N8I74_13775.
(4) N-Succinyl-L-glutamate 5-semialdehyde <=> N-Succinyl-L-glutamate. N-Succinyl-L-glutamate 5-semialdehyde + NAD+ + H2O <=> N-Succinyl-L-glutamate + NADH + H+ (R05049, EC 1.2.1.71). Catalysed by succinylglutamic semialdehyde dehydrogenase: astD (N8I74_11845).
(5) N-Succinyl-L-glutamate <=> L-Glutamate. N-Succinyl-L-glutamate + H2O <=> L-Glutamate + Succinate (R00411, EC 3.5.1.96). Catalysed by succinylglutamate desuccinylase: astE (N8I74_11855).

## Molybdenum cofactor biosynthesis, GTP => molybdenum cofactor (module M00880, complete in this genome)
(1) GTP <=> (8S)-3',8-Cyclo-7,8-dihydroguanosine 5'-triphosphate. GTP + S-Adenosyl-L-methionine + Reduced acceptor <=> (8S)-3',8-Cyclo-7,8-dihydroguanosine 5'-triphosphate + 5'-Deoxyadenosine + L-Methionine + Acceptor (R09394, EC 4.1.99.22). Catalysed by GTP 3',8-cyclase: moaA (N8I74_02215).
(2) (8S)-3',8-Cyclo-7,8-dihydroguanosine 5'-triphosphate <=> Precursor Z. (8S)-3',8-Cyclo-7,8-dihydroguanosine 5'-triphosphate + H2O <=> Precursor Z + Diphosphate (R11372, EC 4.6.1.17). Catalysed by cyclic pyranopterin monophosphate synthase: moaC (N8I74_02245), moaC (N8I74_18070).
(3) Precursor Z <=> Molybdopterin. Precursor Z + 2 Thiocarboxy-[sulfur-carrier protein] <=> Molybdopterin + 2 Sulfur-carrier protein (R09395, EC 2.8.1.12). Catalysed by molybdopterin synthase catalytic subunit: N8I74_02235.
(4) Molybdopterin <=> Adenylated molybdopterin. ATP + Molybdopterin <=> Diphosphate + Adenylated molybdopterin (R09726, EC 2.7.7.75). Catalysed by molybdopterin adenylyltransferase: mog (N8I74_02260).
(5) Adenylated molybdopterin <=> Molybdoenzyme molybdenum cofactor. Adenylated molybdopterin + Molybdate <=> Molybdoenzyme molybdenum cofactor + AMP + H2O (R09735, EC 2.10.1.1). Catalysed by molybdopterin molybdotransferase: N8I74_02225.

## Entner-Doudoroff pathway, glucose-6P => glyceraldehyde-3P + pyruvate (module M00008, complete in this genome)
(1) beta-D-Glucose 6-phosphate <=> D-Glucono-1,5-lactone 6-phosphate. Reaction R02736 (zwf), as in step 1 of module M00006.
(2) D-Glucono-1,5-lactone 6-phosphate <=> 6-Phospho-D-gluconate. Reaction R02035 (pgl), as in step 2 of module M00006.
(3) 6-Phospho-D-gluconate <=> 2-Dehydro-3-deoxy-6-phospho-D-gluconate. 6-Phospho-D-gluconate <=> 2-Dehydro-3-deoxy-6-phospho-D-gluconate + H2O (R02036, EC 4.2.1.12). Catalysed by phosphogluconate dehydratase: edd (N8I74_15255).
(4) 2-Dehydro-3-deoxy-6-phospho-D-gluconate <=> D-Glyceraldehyde 3-phosphate + Pyruvate (R05605, EC 4.1.2.14). Catalysed by 2-dehydro-3-deoxyphosphogluconate aldolase / (4S)-4-hydroxy-2-oxoglutarate aldolase: eda (N8I74_15250).
